Bile acid metabolism in Escherichia coli KTE83
Subsystem of AGORA2 Escherichia coli KTE83, a genome-scale metabolic model of Escherichia coli KTE83, version 2.01. It holds 6 reactions and 2 genes.

1. 7-alpha-hydroxysteroid dehydrogenase (7AHSDH)
   Cholate + Nicotinamide adenine dinucleotide <-> 3alpha,12alpha-Dihydroxy-7-oxo-5beta-cholanate + proton + Nicotinamide adenine dinucleotide - reduced  (cytosol)

2. 7-alpha hydroxysteroid dehydrogenase, NAD+ dependent, cholate specific, periplasmatic (7AHSDHepp)
   Cholate [periplasm] + Nicotinamide adenine dinucleotide [cytosol] <-> 3alpha,12alpha-Dihydroxy-7-oxo-5beta-cholanate [periplasm] + proton [cytosol] + Nicotinamide adenine dinucleotide - reduced [cytosol]

3. 7-alpha hydroxysteroid dehydrogenase, NAD+ dependent, chenodeoxycholate specific, periplasmatic (CDCA7aHSDHepp)
   chenodeoxycholate [periplasm] + Nicotinamide adenine dinucleotide [cytosol] <-> 7-Dehydrochenodeoxycholate [periplasm] + proton [cytosol] + Nicotinamide adenine dinucleotide - reduced [cytosol]

4. Glycodeoxycholate hydrolysis by bile salt hydrolase (EC 3.5.1.24), periplasmatic (GDCABSHepp)
   Glycodeoxycholic Acid + Water -> deoxycholic acid + Glycine + proton  (periplasm)

5. rxn03289 (HC01459OR)
   3alpha,7alpha,12alpha,24-Tetrahydroxy-5beta-cholestanoyl-CoA + Nicotinamide adenine dinucleotide <-> 3alpha,7alpha,12alpha-trihydroxy-24-oxo-5beta-cholestan-26-oyl-CoA(4-) + proton + Nicotinamide adenine dinucleotide - reduced  (cytosol)
   Genes: A1W1_RS08505 or A1W1_RS00625

6. Taurodeoxycholate hydrolysis by bile salt hydrolase (EC 3.5.1.24), periplasmatic (TDCABSHepp)
   Water + Taurodeoxycholic acid -> deoxycholic acid + Taurine  (periplasm)